D-Alanine metabolism in Bdellovibrio bacteriovorus (strain ATCC 15356 / DSM 50701 / NCIB 9529 / HD100)
Subsystem of Path2Models BMID000000140235, a genome-scale metabolic model of Bdellovibrio bacteriovorus (strain ATCC 15356 / DSM 50701 / NCIB 9529 / HD100). It holds 2 reactions and 2 genes.
The model assigns no subsystems; reactions are grouped by the KEGG pathway of their KEGG reaction, so a group may be only a fragment of its pathway. Arrows are two-way because the pipeline did not curate directions.

- H(+) + D-alanyl-D-alanine + ADP + phosphate ⇌ 2 D-alanine zwitterion + ATP in the intracellular. D-alanine:D-alanine ligase (ADP-forming) (EC 6.3.2.4), encoded by BD_RS02665 [Bd0585].
- D-alanine zwitterion ⇌ L-alanine zwitterion in the intracellular. alanine racemase (EC 5.1.1.1), encoded by alr [Bd3124].

Genes: BD_RS02665, alr